One subsystem of ecModel_batch (SysBioChalmers/EnzymeConstrained_humanModels), a genome-scale metabolic model of Homo sapiens: 3 reactions and 10 genes.
The model file names no subsystems; reactions are grouped by the subsystem or pathway that their identifiers have in BiGG, VMH, KEGG or MetaCyc, so a group may be only a fragment of its pathway.

- ATP + mannose -> pmet_HMR_4490 in the cytosol. (arm), encoded by HKDC1 or HK1 or HK2 or HK3.
- fructose-2,6-bisphosphate + H2O -> pmet_HMR_4706 in the cytosol. (arm), encoded by TIGAR or DLX4 or PFKFB4 or PFKFB2 or PFKFB3.
- GDP-4-dehydro-6-deoxy-D-mannose [cytosol] + H+ [cytosol] + NADPH [cytosol] + 0.00037037 prot_Q13630 [extracellular] -> GDP-L-fucose [cytosol] + NADP+ [cytosol]. (No1), encoded by GFUS.

Genes: HKDC1, HK1, HK2, HK3, TIGAR, DLX4, PFKFB4, PFKFB2, PFKFB3, GFUS

Subsystem: Fructose and Mannose metabolism